Cardiolipin Biosynthesis CL(8:0/16:0/i-18:0/22:0) (SMP0314297)

Organism: Mus musculus
Category: Metabolite Pathway / Metabolic

Description
Cardiolipin (CL) is an important component of the inner mitochondrial membrane where it constitutes about 20% of the total lipid composition. It is essential for the optimal function of numerous enzymes that are involved in mitochondrial energy metabolism (Wikipedia). Cardiolipin biosynthesis occurs mainly in the mitochondria, but there also exists an alternative synthesis route for CDP-diacylglycerol that takes place in the endoplasmic reticulum. This second route may supplement this pathway. All membrane-localized enzymes are coloured dark green in the image. First, dihydroxyacetone phosphate (or glycerone phosphate) from glycolysis is used by the cytosolic enzyme glycerol-3-phosphate dehydrogenase [NAD(+)] to synthesize sn-glycerol 3-phosphate. Second, the mitochondrial outer membrane enzyme glycerol-3-phosphate acyltransferase esterifies an acyl-group to the sn-1 position of sn-glycerol 3-phosphate to form 1-acyl-sn-glycerol 3-phosphate (lysophosphatidic acid or LPA). Third, the enzyme 1-acyl-sn-glycerol-3-phosphate acyltransferase converts LPA into phosphatidic acid (PA or 1,2-diacyl-sn-glycerol 3-phosphate) by esterifying an acyl-group to the sn-2 position of the glycerol backbone. PA is then transferred to the inner mitochondrial membrane to continue cardiolipin synthesis. Fourth, magnesium-dependent phosphatidate cytidylyltransferase catalyzes the conversion of PA into CDP-diacylglycerol. Fifth, CDP-diacylglycerol--glycerol-3-phosphate 3-phosphatidyltransferase synthesizes phosphatidylglycerophosphate (PGP). Sixth, phosphatidylglycerophosphatase and protein-tyrosine phosphatase dephosphorylates PGP to form phosphatidylglycerol (PG). Last, cardiolipin synthase catalyzes the synthesis of cardiolipin by transferring a phosphatidyl group from a second CDP-diacylglycerol to PG. It requires a divalent metal cation cofactor.

References
PMID 3027100, PMID 3755721, PMID 3015943, PMID 1721057, PMID 16682971, PMID 16141072